Phenylpropanoid biosynthesis in an organism or community that the file does not name (part 16 of 19)
Subsystem of cochliobolus_maize_leaf_community (niazchebuet/mazie_CH), a genome-scale metabolic model of an organism or community that the file does not name. It holds 126 reactions and 109 genes.
The model file names no subsystems; reactions are grouped by the subsystem or pathway that their identifiers have in BiGG, VMH, KEGG or MetaCyc, so a group may be only a fragment of its pathway.

70. Donor hydrogen-peroxide oxidoreductase
   4-Coumaryl Alcohol => P-Hydroxyphenyl Lignin  (q)
   Genes: GRMZM2G085967 or GRMZM2G471357 or GRMZM2G085967 or GRMZM2G025441 or GRMZM2G085967 or GRMZM2G442008 or GRMZM2G085967 or GRMZM2G010640 or GRMZM2G085967 or GRMZM2G063435 or GRMZM2G085967 or GRMZM2G089982 or GRMZM2G085967 or GRMZM2G095404 or GRMZM2G085967 or GRMZM2G103342 or GRMZM2G085967 or GRMZM2G136042 or GRMZM2G085967 or GRMZM2G115209 or GRMZM2G085967 or AC205413.4_FG001 or GRMZM2G085967 or AC230013.2_FG002 or GRMZM2G085967 or GRMZM2G023840 or GRMZM2G085967 or GRMZM2G116846 or GRMZM2G085967 or GRMZM2G061230 or GRMZM2G085967 or GRMZM2G103169 or GRMZM2G085967 or GRMZM2G410175 or GRMZM2G085967 or GRMZM2G341934 or GRMZM2G085967 or GRMZM2G150134 or GRMZM2G085967 or GRMZM2G439422 or GRMZM2G085967 or GRMZM2G047456 or GRMZM2G085967 or GRMZM2G116823 or GRMZM2G085967 or GRMZM2G033985 or GRMZM2G085967 or GRMZM2G176085 or GRMZM2G085967 or GRMZM2G177792 or GRMZM2G085967 or GRMZM2G313184 or GRMZM2G085967 or AC197758.3_FG004 or GRMZM2G085967 or AC211164.5_FG004 or GRMZM2G085967 or GRMZM2G085198 or GRMZM2G085967 or GRMZM2G130904 or GRMZM2G085967 or GRMZM2G160327 or GRMZM2G085967 or GRMZM2G448051 or GRMZM2G085967 or GRMZM2G104109 or GRMZM2G471357 or GRMZM2G025441 or GRMZM2G471357 or GRMZM2G442008 or GRMZM2G471357 or GRMZM2G010640 or GRMZM2G471357 or GRMZM2G063435 or GRMZM2G471357 or GRMZM2G089982 or GRMZM2G471357 or GRMZM2G095404 or GRMZM2G471357 or GRMZM2G103342 or GRMZM2G471357 or GRMZM2G136042 or GRMZM2G471357 or GRMZM2G115209 or GRMZM2G471357 or AC205413.4_FG001 or GRMZM2G471357 or AC230013.2_FG002 or GRMZM2G471357 or GRMZM2G023840 or GRMZM2G471357 or GRMZM2G116846 or GRMZM2G471357 or GRMZM2G061230 or GRMZM2G471357 or GRMZM2G103169 or GRMZM2G471357 or GRMZM2G410175 or GRMZM2G471357 or GRMZM2G341934 or GRMZM2G471357 or GRMZM2G150134 or GRMZM2G471357 or GRMZM2G439422 or GRMZM2G471357 or GRMZM2G047456 or GRMZM2G471357 or GRMZM2G116823 or GRMZM2G471357 or GRMZM2G033985 or GRMZM2G471357 or GRMZM2G176085 or GRMZM2G471357 or GRMZM2G177792 or GRMZM2G471357 or GRMZM2G313184 or GRMZM2G471357 or AC197758.3_FG004 or GRMZM2G471357 or AC211164.5_FG004 or GRMZM2G471357 or GRMZM2G085198 or GRMZM2G471357 or GRMZM2G130904 or GRMZM2G471357 or GRMZM2G160327 or GRMZM2G471357 or GRMZM2G448051 or GRMZM2G471357 or GRMZM2G104109 or GRMZM2G025441 or GRMZM2G442008 or GRMZM2G025441 or GRMZM2G010640 or GRMZM2G025441 or GRMZM2G063435 or GRMZM2G025441 or GRMZM2G089982 or GRMZM2G025441 or GRMZM2G095404 or GRMZM2G025441 or GRMZM2G103342 or GRMZM2G025441 or GRMZM2G136042 or GRMZM2G025441 or GRMZM2G115209 or GRMZM2G025441 or AC205413.4_FG001 or GRMZM2G025441 or AC230013.2_FG002 or GRMZM2G025441 or GRMZM2G023840 or GRMZM2G025441 or GRMZM2G116846 or GRMZM2G025441 or GRMZM2G061230 or GRMZM2G025441 or GRMZM2G103169 or GRMZM2G025441 or GRMZM2G410175 or GRMZM2G025441 or GRMZM2G341934 or GRMZM2G025441 or GRMZM2G150134 or GRMZM2G025441 or GRMZM2G439422 or GRMZM2G025441 or GRMZM2G047456 or GRMZM2G025441 or GRMZM2G116823 or GRMZM2G025441 or GRMZM2G033985 or GRMZM2G025441 or GRMZM2G176085 or GRMZM2G025441 or GRMZM2G177792 or GRMZM2G025441 or GRMZM2G313184 or GRMZM2G025441 or AC197758.3_FG004 or GRMZM2G025441 or AC211164.5_FG004 or GRMZM2G025441 or GRMZM2G085198 or GRMZM2G025441 or GRMZM2G130904 or GRMZM2G025441 or GRMZM2G160327 or GRMZM2G025441 or GRMZM2G448051 or GRMZM2G025441 or GRMZM2G104109 or GRMZM2G442008 or GRMZM2G010640 or GRMZM2G442008 or GRMZM2G063435 or GRMZM2G442008 or GRMZM2G089982 or GRMZM2G442008 or GRMZM2G095404 or GRMZM2G442008 or GRMZM2G103342 or GRMZM2G442008 or GRMZM2G136042 or GRMZM2G442008 or GRMZM2G115209 or GRMZM2G442008 or AC205413.4_FG001 or GRMZM2G442008 or AC230013.2_FG002 or GRMZM2G442008 or GRMZM2G023840 or GRMZM2G442008 or GRMZM2G116846 or GRMZM2G442008 or GRMZM2G061230 or GRMZM2G442008 or GRMZM2G103169 or GRMZM2G442008 or GRMZM2G410175 or GRMZM2G442008 or GRMZM2G341934 or GRMZM2G442008 or GRMZM2G150134 or GRMZM2G442008 or GRMZM2G439422 or GRMZM2G442008 or GRMZM2G047456 or GRMZM2G442008 or GRMZM2G116823 or GRMZM2G442008 or GRMZM2G033985 or GRMZM2G442008 or GRMZM2G176085 or GRMZM2G442008 or GRMZM2G177792 or GRMZM2G442008 or GRMZM2G313184 or GRMZM2G442008 or AC197758.3_FG004 or GRMZM2G442008 or AC211164.5_FG004 or GRMZM2G442008 or GRMZM2G085198 or GRMZM2G442008 or GRMZM2G130904 or GRMZM2G442008 or GRMZM2G160327 or GRMZM2G442008 or GRMZM2G448051 or GRMZM2G442008 or GRMZM2G104109 or GRMZM2G010640 or GRMZM2G063435 or GRMZM2G010640 or GRMZM2G089982 or GRMZM2G010640 or GRMZM2G095404 or GRMZM2G010640 or GRMZM2G103342 or GRMZM2G010640 or GRMZM2G136042 or GRMZM2G010640 or GRMZM2G115209 or GRMZM2G010640 or AC205413.4_FG001 or GRMZM2G010640 or AC230013.2_FG002 or GRMZM2G010640 or GRMZM2G023840 or GRMZM2G010640 or GRMZM2G116846 or GRMZM2G010640 or GRMZM2G061230 or GRMZM2G010640 or GRMZM2G103169 or GRMZM2G010640 or GRMZM2G410175 or GRMZM2G010640 or GRMZM2G341934 or GRMZM2G010640 or GRMZM2G150134 or GRMZM2G010640 or GRMZM2G439422 or GRMZM2G010640 or GRMZM2G047456 or GRMZM2G010640 or GRMZM2G116823 or GRMZM2G010640 or GRMZM2G033985 or GRMZM2G010640 or GRMZM2G176085 or GRMZM2G010640 or GRMZM2G177792 or GRMZM2G010640 or GRMZM2G313184 or GRMZM2G010640 or AC197758.3_FG004 or GRMZM2G010640 or AC211164.5_FG004 or GRMZM2G010640 or GRMZM2G085198 or GRMZM2G010640 or GRMZM2G130904 or GRMZM2G010640 or GRMZM2G160327 or GRMZM2G010640 or GRMZM2G448051 or GRMZM2G010640 or GRMZM2G104109 or GRMZM2G063435 or GRMZM2G089982 or GRMZM2G063435 or GRMZM2G095404 or GRMZM2G063435 or GRMZM2G103342 or GRMZM2G063435 or GRMZM2G136042 or GRMZM2G063435 or GRMZM2G115209 or GRMZM2G063435 or AC205413.4_FG001 or GRMZM2G063435 or AC230013.2_FG002 or GRMZM2G063435 or GRMZM2G023840 or GRMZM2G063435 or GRMZM2G116846 or GRMZM2G063435 or GRMZM2G061230 or GRMZM2G063435 or GRMZM2G103169 or GRMZM2G063435 or GRMZM2G410175 or GRMZM2G063435 or GRMZM2G341934 or GRMZM2G063435 or GRMZM2G150134 or GRMZM2G063435 or GRMZM2G439422 or GRMZM2G063435 or GRMZM2G047456 or GRMZM2G063435 or GRMZM2G116823 or GRMZM2G063435 or GRMZM2G033985 or GRMZM2G063435 or GRMZM2G176085 or GRMZM2G063435 or GRMZM2G177792 or GRMZM2G063435 or GRMZM2G313184 or GRMZM2G063435 or AC197758.3_FG004 or GRMZM2G063435 or AC211164.5_FG004 or GRMZM2G063435 or GRMZM2G085198 or GRMZM2G063435 or GRMZM2G130904 or GRMZM2G063435 or GRMZM2G160327 or GRMZM2G063435 or GRMZM2G448051 or GRMZM2G063435 or GRMZM2G104109 or GRMZM2G089982 or GRMZM2G095404 or GRMZM2G089982 or GRMZM2G103342 or GRMZM2G089982 or GRMZM2G136042 or GRMZM2G089982 or GRMZM2G115209 or GRMZM2G089982 or AC205413.4_FG001 or GRMZM2G089982 or AC230013.2_FG002 or GRMZM2G089982 or GRMZM2G023840 or GRMZM2G089982 or GRMZM2G116846 or GRMZM2G089982 or GRMZM2G061230 or GRMZM2G089982 or GRMZM2G103169 or GRMZM2G089982 or GRMZM2G410175 or GRMZM2G089982 or GRMZM2G341934 or GRMZM2G089982 or GRMZM2G150134 or GRMZM2G089982 or GRMZM2G439422 or GRMZM2G089982 or GRMZM2G047456 or GRMZM2G089982 or GRMZM2G116823 or GRMZM2G089982 or GRMZM2G033985 or GRMZM2G089982 or GRMZM2G176085 or GRMZM2G089982 or GRMZM2G177792 or GRMZM2G089982 or GRMZM2G313184 or GRMZM2G089982 or AC197758.3_FG004 or GRMZM2G089982 or AC211164.5_FG004 or GRMZM2G089982 or GRMZM2G085198 or GRMZM2G089982 or GRMZM2G130904 or GRMZM2G089982 or GRMZM2G160327 or GRMZM2G089982 or GRMZM2G448051 or GRMZM2G089982 or GRMZM2G104109 or GRMZM2G095404 or GRMZM2G103342 or GRMZM2G095404 or GRMZM2G136042 or GRMZM2G095404 or GRMZM2G115209 or GRMZM2G095404 or AC205413.4_FG001 or GRMZM2G095404 or AC230013.2_FG002 or GRMZM2G095404 or GRMZM2G023840 or GRMZM2G095404 or GRMZM2G116846 or GRMZM2G095404 or GRMZM2G061230 or GRMZM2G095404 or GRMZM2G103169 or GRMZM2G095404 or GRMZM2G410175 or GRMZM2G095404 or GRMZM2G341934 or GRMZM2G095404 or GRMZM2G150134 or GRMZM2G095404 or GRMZM2G439422 or GRMZM2G095404 or GRMZM2G047456 or GRMZM2G095404 or GRMZM2G116823 or GRMZM2G095404 or GRMZM2G033985 or GRMZM2G095404 or GRMZM2G176085 or GRMZM2G095404 or GRMZM2G177792 or GRMZM2G095404 or GRMZM2G313184 or GRMZM2G095404 or AC197758.3_FG004 or GRMZM2G095404 or AC211164.5_FG004 or GRMZM2G095404 or GRMZM2G085198 or GRMZM2G095404 or GRMZM2G130904 or GRMZM2G095404 or GRMZM2G160327 or GRMZM2G095404 or GRMZM2G448051 or GRMZM2G095404 or GRMZM2G104109 or GRMZM2G103342 or GRMZM2G136042 or GRMZM2G103342 or GRMZM2G115209 or GRMZM2G103342 or AC205413.4_FG001 or GRMZM2G103342 or AC230013.2_FG002 or GRMZM2G103342 or GRMZM2G023840 or GRMZM2G103342 or GRMZM2G116846 or GRMZM2G103342 or GRMZM2G061230 or GRMZM2G103342 or GRMZM2G103169 or GRMZM2G103342 or GRMZM2G410175 or GRMZM2G103342 or GRMZM2G341934 or GRMZM2G103342 or GRMZM2G150134 or GRMZM2G103342 or GRMZM2G439422 or GRMZM2G103342 or GRMZM2G047456 or GRMZM2G103342 or GRMZM2G116823 or GRMZM2G103342 or GRMZM2G033985 or GRMZM2G103342 or GRMZM2G176085 or GRMZM2G103342 or GRMZM2G177792 or GRMZM2G103342 or GRMZM2G313184 or GRMZM2G103342 or AC197758.3_FG004 or GRMZM2G103342 or AC211164.5_FG004 or GRMZM2G103342 or GRMZM2G085198 or GRMZM2G103342 or GRMZM2G130904 or GRMZM2G103342 or GRMZM2G160327 or GRMZM2G103342 or GRMZM2G448051 or GRMZM2G103342 or GRMZM2G104109 or GRMZM2G136042 or GRMZM2G115209 or GRMZM2G136042 or AC205413.4_FG001 or GRMZM2G136042 or AC230013.2_FG002 or GRMZM2G136042 or GRMZM2G023840 or GRMZM2G136042 or GRMZM2G116846 or GRMZM2G136042 or GRMZM2G061230 or GRMZM2G136042 or GRMZM2G103169 or GRMZM2G136042 or GRMZM2G410175 or GRMZM2G136042 or GRMZM2G341934 or GRMZM2G136042 or GRMZM2G150134 or GRMZM2G136042 or GRMZM2G439422 or GRMZM2G136042 or GRMZM2G047456 or GRMZM2G136042 or GRMZM2G116823 or GRMZM2G136042 or GRMZM2G033985 or GRMZM2G136042 or GRMZM2G176085 or GRMZM2G136042 or GRMZM2G177792 or GRMZM2G136042 or GRMZM2G313184 or GRMZM2G136042 or AC197758.3_FG004 or GRMZM2G136042 or AC211164.5_FG004 or GRMZM2G136042 or GRMZM2G085198 or GRMZM2G136042 or GRMZM2G130904 or GRMZM2G136042 or GRMZM2G160327 or GRMZM2G136042 or GRMZM2G448051 or GRMZM2G136042 or GRMZM2G104109 or GRMZM2G115209 or AC205413.4_FG001 or GRMZM2G115209 or AC230013.2_FG002 or GRMZM2G115209 or GRMZM2G023840 or GRMZM2G115209 or GRMZM2G116846 or GRMZM2G115209 or GRMZM2G061230 or GRMZM2G115209 or GRMZM2G103169 or GRMZM2G115209 or GRMZM2G410175 or GRMZM2G115209 or GRMZM2G341934 or GRMZM2G115209 or GRMZM2G150134 or GRMZM2G115209 or GRMZM2G439422 or GRMZM2G115209 or GRMZM2G047456 or GRMZM2G115209 or GRMZM2G116823 or GRMZM2G115209 or GRMZM2G033985 or GRMZM2G115209 or GRMZM2G176085 or GRMZM2G115209 or GRMZM2G177792 or GRMZM2G115209 or GRMZM2G313184 or GRMZM2G115209 or AC197758.3_FG004 or GRMZM2G115209 or AC211164.5_FG004 or GRMZM2G115209 or GRMZM2G085198 or GRMZM2G115209 or GRMZM2G130904 or GRMZM2G115209 or GRMZM2G160327 or GRMZM2G115209 or GRMZM2G448051 or GRMZM2G115209 or GRMZM2G104109 or AC205413.4_FG001 or AC230013.2_FG002 or AC205413.4_FG001 or GRMZM2G023840 or AC205413.4_FG001 or GRMZM2G116846 or AC205413.4_FG001 or GRMZM2G061230 or AC205413.4_FG001 or GRMZM2G103169 or AC205413.4_FG001 or GRMZM2G410175 or AC205413.4_FG001 or GRMZM2G341934 or AC205413.4_FG001 or GRMZM2G150134 or AC205413.4_FG001 or GRMZM2G439422 or AC205413.4_FG001 or GRMZM2G047456 or AC205413.4_FG001 or GRMZM2G116823 or AC205413.4_FG001 or GRMZM2G033985 or AC205413.4_FG001 or GRMZM2G176085 or AC205413.4_FG001 or GRMZM2G177792 or AC205413.4_FG001 or GRMZM2G313184 or AC205413.4_FG001 or AC197758.3_FG004 or AC205413.4_FG001 or AC211164.5_FG004 or AC205413.4_FG001 or GRMZM2G085198 or AC205413.4_FG001 or GRMZM2G130904 or AC205413.4_FG001 or GRMZM2G160327 or AC205413.4_FG001 or GRMZM2G448051 or AC205413.4_FG001 or GRMZM2G104109 or AC230013.2_FG002 or GRMZM2G023840 or AC230013.2_FG002 or GRMZM2G116846 or AC230013.2_FG002 or GRMZM2G061230 or AC230013.2_FG002 or GRMZM2G103169 or AC230013.2_FG002 or GRMZM2G410175 or AC230013.2_FG002 or GRMZM2G341934 or AC230013.2_FG002 or GRMZM2G150134 or AC230013.2_FG002 or GRMZM2G439422 or AC230013.2_FG002 or GRMZM2G047456 or AC230013.2_FG002 or GRMZM2G116823 or AC230013.2_FG002 or GRMZM2G033985 or AC230013.2_FG002 or GRMZM2G176085 or AC230013.2_FG002 or GRMZM2G177792 or AC230013.2_FG002 or GRMZM2G313184 or AC230013.2_FG002 or AC197758.3_FG004 or AC230013.2_FG002 or AC211164.5_FG004 or AC230013.2_FG002 or GRMZM2G085198 or AC230013.2_FG002 or GRMZM2G130904 or AC230013.2_FG002 or GRMZM2G160327 or AC230013.2_FG002 or GRMZM2G448051 or AC230013.2_FG002 or GRMZM2G104109 or GRMZM2G023840 or GRMZM2G116846 or GRMZM2G023840 or GRMZM2G061230 or GRMZM2G023840 or GRMZM2G103169 or GRMZM2G023840 or GRMZM2G410175 or GRMZM2G023840 or GRMZM2G341934 or GRMZM2G023840 or GRMZM2G150134 or GRMZM2G023840 or GRMZM2G439422 or GRMZM2G023840 or GRMZM2G047456 or GRMZM2G023840 or GRMZM2G116823 or GRMZM2G023840 or GRMZM2G033985 or GRMZM2G023840 or GRMZM2G176085 or GRMZM2G023840 or GRMZM2G177792 or GRMZM2G023840 or GRMZM2G313184 or GRMZM2G023840 or AC197758.3_FG004 or GRMZM2G023840 or AC211164.5_FG004 or GRMZM2G023840 or GRMZM2G085198 or GRMZM2G023840 or GRMZM2G130904 or GRMZM2G023840 or GRMZM2G160327 or GRMZM2G023840 or GRMZM2G448051 or GRMZM2G023840 or GRMZM2G104109 or GRMZM2G116846 or GRMZM2G061230 or GRMZM2G116846 or GRMZM2G103169 or GRMZM2G116846 or GRMZM2G410175 or GRMZM2G116846 or GRMZM2G341934 or GRMZM2G116846 or GRMZM2G150134 or GRMZM2G116846 or GRMZM2G439422 or GRMZM2G116846 or GRMZM2G047456 or GRMZM2G116846 or GRMZM2G116823 or GRMZM2G116846 or GRMZM2G033985 or GRMZM2G116846 or GRMZM2G176085 or GRMZM2G116846 or GRMZM2G177792 or GRMZM2G116846 or GRMZM2G313184 or GRMZM2G116846 or AC197758.3_FG004 or GRMZM2G116846 or AC211164.5_FG004 or GRMZM2G116846 or GRMZM2G085198 or GRMZM2G116846 or GRMZM2G130904 or GRMZM2G116846 or GRMZM2G160327 or GRMZM2G116846 or GRMZM2G448051 or GRMZM2G116846 or GRMZM2G104109 or GRMZM2G061230 or GRMZM2G103169 or GRMZM2G061230 or GRMZM2G410175 or GRMZM2G061230 or GRMZM2G341934 or GRMZM2G061230 or GRMZM2G150134 or GRMZM2G061230 or GRMZM2G439422 or GRMZM2G061230 or GRMZM2G047456 or GRMZM2G061230 or GRMZM2G116823 or GRMZM2G061230 or GRMZM2G033985 or GRMZM2G061230 or GRMZM2G176085 or GRMZM2G061230 or GRMZM2G177792 or GRMZM2G061230 or GRMZM2G313184 or GRMZM2G061230 or AC197758.3_FG004 or GRMZM2G061230 or AC211164.5_FG004 or GRMZM2G061230 or GRMZM2G085198 or GRMZM2G061230 or GRMZM2G130904 or GRMZM2G061230 or GRMZM2G160327 or GRMZM2G061230 or GRMZM2G448051 or GRMZM2G061230 or GRMZM2G104109 or GRMZM2G103169 or GRMZM2G410175 or GRMZM2G103169 or GRMZM2G341934 or GRMZM2G103169 or GRMZM2G150134 or GRMZM2G103169 or GRMZM2G439422 or GRMZM2G103169 or GRMZM2G047456 or GRMZM2G103169 or GRMZM2G116823 or GRMZM2G103169 or GRMZM2G033985 or GRMZM2G103169 or GRMZM2G176085 or GRMZM2G103169 or GRMZM2G177792 or GRMZM2G103169 or GRMZM2G313184 or GRMZM2G103169 or AC197758.3_FG004 or GRMZM2G103169 or AC211164.5_FG004 or GRMZM2G103169 or GRMZM2G085198 or GRMZM2G103169 or GRMZM2G130904 or GRMZM2G103169 or GRMZM2G160327 or GRMZM2G103169 or GRMZM2G448051 or GRMZM2G103169 or GRMZM2G104109 or GRMZM2G410175 or GRMZM2G341934 or GRMZM2G410175 or GRMZM2G150134 or GRMZM2G410175 or GRMZM2G439422 or GRMZM2G410175 or GRMZM2G047456 or GRMZM2G410175 or GRMZM2G116823 or GRMZM2G410175 or GRMZM2G033985 or GRMZM2G410175 or GRMZM2G176085 or GRMZM2G410175 or GRMZM2G177792 or GRMZM2G410175 or GRMZM2G313184 or GRMZM2G410175 or AC197758.3_FG004 or GRMZM2G410175 or AC211164.5_FG004 or GRMZM2G410175 or GRMZM2G085198 or GRMZM2G410175 or GRMZM2G130904 or GRMZM2G410175 or GRMZM2G160327 or GRMZM2G410175 or GRMZM2G448051 or GRMZM2G410175 or GRMZM2G104109 or GRMZM2G341934 or GRMZM2G150134 or GRMZM2G341934 or GRMZM2G439422 or GRMZM2G341934 or GRMZM2G047456 or GRMZM2G341934 or GRMZM2G116823 or GRMZM2G341934 or GRMZM2G033985 or GRMZM2G341934 or GRMZM2G176085 or GRMZM2G341934 or GRMZM2G177792 or GRMZM2G341934 or GRMZM2G313184 or GRMZM2G341934 or AC197758.3_FG004 or GRMZM2G341934 or AC211164.5_FG004 or GRMZM2G341934 or GRMZM2G085198 or GRMZM2G341934 or GRMZM2G130904 or GRMZM2G341934 or GRMZM2G160327 or GRMZM2G341934 or GRMZM2G448051 or GRMZM2G341934 or GRMZM2G104109 or GRMZM2G150134 or GRMZM2G439422 or GRMZM2G150134 or GRMZM2G047456 or GRMZM2G150134 or GRMZM2G116823 or GRMZM2G150134 or GRMZM2G033985 or GRMZM2G150134 or GRMZM2G176085 or GRMZM2G150134 or GRMZM2G177792 or GRMZM2G150134 or GRMZM2G313184 or GRMZM2G150134 or AC197758.3_FG004 or GRMZM2G150134 or AC211164.5_FG004 or GRMZM2G150134 or GRMZM2G085198 or GRMZM2G150134 or GRMZM2G130904 or GRMZM2G150134 or GRMZM2G160327 or GRMZM2G150134 or GRMZM2G448051 or GRMZM2G150134 or GRMZM2G104109 or GRMZM2G439422 or GRMZM2G047456 or GRMZM2G439422 or GRMZM2G116823 or GRMZM2G439422 or GRMZM2G033985 or GRMZM2G439422 or GRMZM2G176085 or GRMZM2G439422 or GRMZM2G177792 or GRMZM2G439422 or GRMZM2G313184 or GRMZM2G439422 or AC197758.3_FG004 or GRMZM2G439422 or AC211164.5_FG004 or GRMZM2G439422 or GRMZM2G085198 or GRMZM2G439422 or GRMZM2G130904 or GRMZM2G439422 or GRMZM2G160327 or GRMZM2G439422 or GRMZM2G448051 or GRMZM2G439422 or GRMZM2G104109 or GRMZM2G047456 or GRMZM2G116823 or GRMZM2G047456 or GRMZM2G033985 or GRMZM2G047456 or GRMZM2G176085 or GRMZM2G047456 or GRMZM2G177792 or GRMZM2G047456 or GRMZM2G313184 or GRMZM2G047456 or AC197758.3_FG004 or GRMZM2G047456 or AC211164.5_FG004 or GRMZM2G047456 or GRMZM2G085198 or GRMZM2G047456 or GRMZM2G130904 or GRMZM2G047456 or GRMZM2G160327 or GRMZM2G047456 or GRMZM2G448051 or GRMZM2G047456 or GRMZM2G104109 or GRMZM2G116823 or GRMZM2G033985 or GRMZM2G116823 or GRMZM2G176085 or GRMZM2G116823 or GRMZM2G177792 or GRMZM2G116823 or GRMZM2G313184 or GRMZM2G116823 or AC197758.3_FG004 or GRMZM2G116823 or AC211164.5_FG004 or GRMZM2G116823 or GRMZM2G085198 or GRMZM2G116823 or GRMZM2G130904 or GRMZM2G116823 or GRMZM2G160327 or GRMZM2G116823 or GRMZM2G448051 or GRMZM2G116823 or GRMZM2G104109 or GRMZM2G033985 or GRMZM2G176085 or GRMZM2G033985 or GRMZM2G177792 or GRMZM2G033985 or GRMZM2G313184 or GRMZM2G033985 or AC197758.3_FG004 or GRMZM2G033985 or AC211164.5_FG004 or GRMZM2G033985 or GRMZM2G085198 or GRMZM2G033985 or GRMZM2G130904 or GRMZM2G033985 or GRMZM2G160327 or GRMZM2G033985 or GRMZM2G448051 or GRMZM2G033985 or GRMZM2G104109 or GRMZM2G176085 or GRMZM2G177792 or GRMZM2G176085 or GRMZM2G313184 or GRMZM2G176085 or AC197758.3_FG004 or GRMZM2G176085 or AC211164.5_FG004 or GRMZM2G176085 or GRMZM2G085198 or GRMZM2G176085 or GRMZM2G130904 or GRMZM2G176085 or GRMZM2G160327 or GRMZM2G176085 or GRMZM2G448051 or GRMZM2G176085 or GRMZM2G104109 or GRMZM2G177792 or GRMZM2G313184 or GRMZM2G177792 or AC197758.3_FG004 or GRMZM2G177792 or AC211164.5_FG004 or GRMZM2G177792 or GRMZM2G085198 or GRMZM2G177792 or GRMZM2G130904 or GRMZM2G177792 or GRMZM2G160327 or GRMZM2G177792 or GRMZM2G448051 or GRMZM2G177792 or GRMZM2G104109 or GRMZM2G313184 or AC197758.3_FG004 or GRMZM2G313184 or AC211164.5_FG004 or GRMZM2G313184 or GRMZM2G085198 or GRMZM2G313184 or GRMZM2G130904 or GRMZM2G313184 or GRMZM2G160327 or GRMZM2G313184 or GRMZM2G448051 or GRMZM2G313184 or GRMZM2G104109 or AC197758.3_FG004 or AC211164.5_FG004 or AC197758.3_FG004 or GRMZM2G085198 or AC197758.3_FG004 or GRMZM2G130904 or AC197758.3_FG004 or GRMZM2G160327 or AC197758.3_FG004 or GRMZM2G448051 or AC197758.3_FG004 or GRMZM2G104109 or AC211164.5_FG004 or GRMZM2G085198 or AC211164.5_FG004 or GRMZM2G130904 or AC211164.5_FG004 or GRMZM2G160327 or AC211164.5_FG004 or GRMZM2G448051 or AC211164.5_FG004 or GRMZM2G104109 or GRMZM2G085198 or GRMZM2G130904 or GRMZM2G085198 or GRMZM2G160327 or GRMZM2G085198 or GRMZM2G448051 or GRMZM2G085198 or GRMZM2G104109 or GRMZM2G130904 or GRMZM2G160327 or GRMZM2G130904 or GRMZM2G448051 or GRMZM2G130904 or GRMZM2G104109 or GRMZM2G160327 or GRMZM2G448051 or GRMZM2G160327 or GRMZM2G104109 or GRMZM2G448051 or GRMZM2G104109

71. Coniferyl aldehyde NAD oxidoreductase
   Coniferyl Aldehyde + H2O + NAD => Ferulate + H+ + NADH  (mitochondrion)
   Genes: AAL99608 or rf2 or GRMZM2G380438 or rf2 or GRMZM2G407949 or rf2 or GRMZM2G122172 or rf2 or aldh2 or rf2 or GRMZM2G071021 or rf2 or GRMZM2G097706 or GRMZM2G380438 or GRMZM2G407949 or GRMZM2G380438 or GRMZM2G122172 or GRMZM2G380438 or aldh2 or GRMZM2G380438 or GRMZM2G071021 or GRMZM2G380438 or GRMZM2G097706 or GRMZM2G407949 or GRMZM2G122172 or GRMZM2G407949 or aldh2 or GRMZM2G407949 or GRMZM2G071021 or GRMZM2G407949 or GRMZM2G097706 or GRMZM2G122172 or aldh2 or GRMZM2G122172 or GRMZM2G071021 or GRMZM2G122172 or GRMZM2G097706 or aldh2 or GRMZM2G071021 or aldh2 or GRMZM2G097706 or GRMZM2G071021 or GRMZM2G097706

72. Coniferyl aldehyde NAD oxidoreductase
   Coniferyl Aldehyde + H2O + NAD => Ferulate + H+ + NADH  (nucleus)
   Genes: AAL99608 or rf2 or GRMZM2G380438 or rf2 or GRMZM2G407949 or rf2 or GRMZM2G122172 or rf2 or aldh2 or rf2 or GRMZM2G071021 or rf2 or GRMZM2G097706 or GRMZM2G380438 or GRMZM2G407949 or GRMZM2G380438 or GRMZM2G122172 or GRMZM2G380438 or aldh2 or GRMZM2G380438 or GRMZM2G071021 or GRMZM2G380438 or GRMZM2G097706 or GRMZM2G407949 or GRMZM2G122172 or GRMZM2G407949 or aldh2 or GRMZM2G407949 or GRMZM2G071021 or GRMZM2G407949 or GRMZM2G097706 or GRMZM2G122172 or aldh2 or GRMZM2G122172 or GRMZM2G071021 or GRMZM2G122172 or GRMZM2G097706 or aldh2 or GRMZM2G071021 or aldh2 or GRMZM2G097706 or GRMZM2G071021 or GRMZM2G097706

73. rxn04426
   H+ + NADPH + Oxygen + Coniferyl Aldehyde => 5-Hydroxy-Coniferaldehyde + H2O + NADP  (mitochondrion)

74. S-adenosyl-L-methionine:3,4-dihydroxy-trans-cinnamate
   S-Adenosyl-L-Methionine + 5-Hydroxy-Coniferaldehyde => Adenosyl-Homo-Cys + Sinapaldehyde  (mitochondrion)
   Genes: GRMZM2G423331 or bm3

75. sinapoyl aldehyde NADP oxidoreductase
   H2O + NADP + Sinapaldehyde => Sinapate + H+ + NADPH  (mitochondrion)
   Genes: GRMZM2G071021

76. rxn04426
   H+ + NADPH + Oxygen + Coniferyl Aldehyde => 5-Hydroxy-Coniferaldehyde + H2O + NADP  (nucleus)

77. S-adenosyl-L-methionine:3,4-dihydroxy-trans-cinnamate
   S-Adenosyl-L-Methionine + 5-Hydroxy-Coniferaldehyde => Adenosyl-Homo-Cys + Sinapaldehyde  (nucleus)
   Genes: GRMZM2G423331 or bm3

78. sinapoyl aldehyde NADP oxidoreductase
   H2O + NADP + Sinapaldehyde => Sinapate + H+ + NADPH  (nucleus)
   Genes: GRMZM2G071021

79. rxn04427
   H+ + NADPH + Oxygen + Coniferyl Alcohol => 5-Hydroxyconiferyl Alcohol + H2O + NADP  (compartment p)

80. S-adenosyl-L-methionine:3,4-dihydroxy-trans-cinnamate
   S-Adenosyl-L-Methionine + 5-Hydroxyconiferyl Alcohol => Adenosyl-Homo-Cys + Sinapyl Alcohol  (compartment p)

81. R08987
   N1,N5,N10-Tri-(Hydroxyferuloyl)-Spermidine + S-Adenosyl-L-Methionine <=> N1,N5-Tri-Di(Hydroxyferuloyl)-N10-Sinapoyl-Spermidine + Adenosyl-Homo-Cys  (compartment p)
   Genes: GRMZM2G099729 or GRMZM2G115198 or GRMZM2G099729 or GRMZM2G160752 or GRMZM2G099729 or AC198353.5_FG004 or GRMZM2G099729 or GRMZM2G124284 or GRMZM2G099729 or GRMZM2G083745 or GRMZM2G099729 or GRMZM2G037624 or GRMZM2G099729 or GRMZM2G136599 or GRMZM2G115198 or GRMZM2G160752 or GRMZM2G115198 or AC198353.5_FG004 or GRMZM2G115198 or GRMZM2G124284 or GRMZM2G115198 or GRMZM2G083745 or GRMZM2G115198 or GRMZM2G037624 or GRMZM2G115198 or GRMZM2G136599 or GRMZM2G160752 or AC198353.5_FG004 or GRMZM2G160752 or GRMZM2G124284 or GRMZM2G160752 or GRMZM2G083745 or GRMZM2G160752 or GRMZM2G037624 or GRMZM2G160752 or GRMZM2G136599 or AC198353.5_FG004 or GRMZM2G124284 or AC198353.5_FG004 or GRMZM2G083745 or AC198353.5_FG004 or GRMZM2G037624 or AC198353.5_FG004 or GRMZM2G136599 or GRMZM2G124284 or GRMZM2G083745 or GRMZM2G124284 or GRMZM2G037624 or GRMZM2G124284 or GRMZM2G136599 or GRMZM2G083745 or GRMZM2G037624 or GRMZM2G083745 or GRMZM2G136599 or GRMZM2G037624 or GRMZM2G136599